Purine metabolism - Yersinia pestis Nepal516 (biovar Antiqua)
KEGG pathway ypn00230
Organism: Yersinia pestis Nepal516 (biovar Antiqua) (Prokaryotes > Bacteria > Enterobacteria > Yersinia)
Genes are placed on KEGG's reference pathway by orthology. The organism may not use every step.
Class: Metabolism > Nucleotide metabolism

[De novo purine biosynthesis, PRPP + glutamine => IMP (module M00048, complete in this genome)]
(1) 5-Phospho-alpha-D-ribose 1-diphosphate + L-Glutamine => 5-Phosphoribosylamine. 5-Phosphoribosylamine + Diphosphate + L-Glutamate <=> L-Glutamine + 5-Phospho-alpha-D-ribose 1-diphosphate + H2O (R01072, EC 2.4.2.14). Catalysed by amidophosphoribosyltransferase: YPN_2175.
(2) 5-Phosphoribosylamine => 5'-Phosphoribosylglycinamide. ATP + 5-Phosphoribosylamine + Glycine <=> ADP + Orthophosphate + 5'-Phosphoribosylglycinamide (R04144, EC 6.3.4.13). Catalysed by phosphoribosylamine---glycine ligase: YPN_0236.
(3) 5'-Phosphoribosylglycinamide => 5'-Phosphoribosyl-N-formylglycinamide. 10-Formyltetrahydrofolate + 5'-Phosphoribosylglycinamide <=> Tetrahydrofolate + 5'-Phosphoribosyl-N-formylglycinamide (R04325, EC 2.1.2.2). Catalysed by phosphoribosylglycinamide formyltransferase 1: YPN_1309. Alternatively: Formate + ATP + 5'-Phosphoribosylglycinamide <=> ADP + Orthophosphate + 5'-Phosphoribosyl-N-formylglycinamide (R06974, EC 6.3.1.21). Catalysed by phosphoribosylglycinamide formyltransferase 2: YPN_2348.
(4) 5'-Phosphoribosyl-N-formylglycinamide => 2-(Formamido)-N1-(5'-phosphoribosyl)acetamidine. ATP + 5'-Phosphoribosyl-N-formylglycinamide + L-Glutamine + H2O <=> ADP + Orthophosphate + 2-(Formamido)-N1-(5'-phosphoribosyl)acetamidine + L-Glutamate (R04463, EC 6.3.5.3). Catalysed by phosphoribosylformylglycinamidine synthase: YPN_1218.
(5) 2-(Formamido)-N1-(5'-phosphoribosyl)acetamidine => Aminoimidazole ribotide. ATP + 2-(Formamido)-N1-(5'-phosphoribosyl)acetamidine <=> ADP + Orthophosphate + Aminoimidazole ribotide (R04208, EC 6.3.3.1). Catalysed by phosphoribosylformylglycinamidine cyclo-ligase: YPN_1310.
(6) Aminoimidazole ribotide => 5-Carboxyamino-1-(5-phospho-D-ribosyl)imidazole. ATP + Aminoimidazole ribotide + HCO3- <=> ADP + Orthophosphate + 5-Carboxyamino-1-(5-phospho-D-ribosyl)imidazole (R07404, EC 6.3.4.18). Catalysed by 5-(carboxyamino)imidazole ribonucleotide synthase: YPN_1013.
(7) 5-Carboxyamino-1-(5-phospho-D-ribosyl)imidazole <=> 1-(5-Phospho-D-ribosyl)-5-amino-4-imidazolecarboxylate (R07405, EC 5.4.99.18). Catalysed by 5-(carboxyamino)imidazole ribonucleotide mutase: YPN_1014.
(8) 1-(5-Phospho-D-ribosyl)-5-amino-4-imidazolecarboxylate <=> 1-(5'-Phosphoribosyl)-5-amino-4-(N-succinocarboxamide)-imidazole. ATP + 1-(5-Phospho-D-ribosyl)-5-amino-4-imidazolecarboxylate + L-Aspartate <=> ADP + Orthophosphate + 1-(5'-Phosphoribosyl)-5-amino-4-(N-succinocarboxamide)-imidazole (R04591, EC 6.3.2.6). Catalysed by phosphoribosylaminoimidazole-succinocarboxamide synthase: YPN_1326.
(9) 1-(5'-Phosphoribosyl)-5-amino-4-(N-succinocarboxamide)-imidazole <=> 1-(5'-Phosphoribosyl)-5-amino-4-imidazolecarboxamide. 1-(5'-Phosphoribosyl)-5-amino-4-(N-succinocarboxamide)-imidazole <=> Fumarate + 1-(5'-Phosphoribosyl)-5-amino-4-imidazolecarboxamide (R04559, EC 4.3.2.2). Catalysed by adenylosuccinate lyase: YPN_1995.
(10) 1-(5'-Phosphoribosyl)-5-amino-4-imidazolecarboxamide => 1-(5'-Phosphoribosyl)-5-formamido-4-imidazolecarboxamide. 10-Formyltetrahydrofolate + 1-(5'-Phosphoribosyl)-5-amino-4-imidazolecarboxamide <=> Tetrahydrofolate + 1-(5'-Phosphoribosyl)-5-formamido-4-imidazolecarboxamide (R04560, EC 2.1.2.3). Catalysed by phosphoribosylaminoimidazolecarboxamide formyltransferase / IMP cyclohydrolase: YPN_0237.
(11) 1-(5'-Phosphoribosyl)-5-formamido-4-imidazolecarboxamide <=> IMP. IMP + H2O <=> 1-(5'-Phosphoribosyl)-5-formamido-4-imidazolecarboxamide (R01127, EC 3.5.4.10). Catalysed by phosphoribosylaminoimidazolecarboxamide formyltransferase / IMP cyclohydrolase: YPN_0237.

[Guanine ribonucleotide biosynthesis, IMP => GDP,GTP (module M00050, complete in this genome)]
(1) IMP => Xanthosine 5'-phosphate. IMP + NAD+ + H2O <=> Xanthosine 5'-phosphate + NADH + H+ (R01130, EC 1.1.1.205). Catalysed by IMP dehydrogenase: YPN_1267.
(2) Xanthosine 5'-phosphate => GMP. ATP + Xanthosine 5'-phosphate + Ammonia <=> AMP + Diphosphate + GMP (R01230, EC 6.3.5.2). Catalysed by GMP synthase (glutamine-hydrolysing): YPN_1268. Alternatively: ATP + Xanthosine 5'-phosphate + L-Glutamine + H2O <=> AMP + Diphosphate + GMP + L-Glutamate (R01231, EC 6.3.5.2). Catalysed by GMP synthase (glutamine-hydrolysing): YPN_1268.
(3) GMP <=> GDP. ATP + GMP <=> ADP + GDP (R00332, EC 2.7.4.8). Catalysed by guanylate kinase: YPN_3810.
(4) GDP <=> GTP. ATP + GDP <=> ADP + GTP (R00330, EC 2.7.4.6). Catalysed by nucleoside-diphosphate kinase: YPN_1255.

[Adenine ribonucleotide biosynthesis, IMP => ADP,ATP (module M00049, complete in this genome)]
(1) IMP => N6-(1,2-Dicarboxyethyl)-AMP. GTP + IMP + L-Aspartate <=> GDP + Orthophosphate + N6-(1,2-Dicarboxyethyl)-AMP (R01135, EC 6.3.4.4). Catalysed by adenylosuccinate synthase: YPN_3293.
(2) N6-(1,2-Dicarboxyethyl)-AMP => AMP. N6-(1,2-Dicarboxyethyl)-AMP <=> Fumarate + AMP (R01083, EC 4.3.2.2). Catalysed by adenylosuccinate lyase: YPN_1995.
(3) AMP <=> ADP. ATP + AMP <=> 2 ADP (R00127, EC 2.7.4.3). Catalysed by adenylate kinase: YPN_0971.
(4) ADP <=> ATP. ATP + NDP <=> ADP + Nucleoside triphosphate (R00331, EC 2.7.4.6). Catalysed by nucleoside-diphosphate kinase: YPN_1255.

[Deoxyribonucleotide biosynthesis, ADP/GDP/CDP/UDP => dATP/dGTP/dCTP/dUTP (module M00053, complete in this genome)]
(1) ADP => dADP. dADP + Thioredoxin disulfide + H2O <=> Thioredoxin + ADP (R02017, EC 1.17.4.1). Catalysed by ribonucleoside-diphosphate reductase alpha chain: YPN_1135, YPN_2763; ribonucleoside-diphosphate reductase beta chain: YPN_1134, YPN_2764.
(2) dADP <=> dATP. ATP + dADP <=> ADP + dATP (R01137, EC 2.7.4.6). Catalysed by nucleoside-diphosphate kinase: YPN_1255.
(3) New starting compound: GDP => dGDP. dGDP + Thioredoxin disulfide + H2O <=> GDP + Thioredoxin (R02019, EC 1.17.4.1). Catalysed by ribonucleoside-diphosphate reductase alpha chain: YPN_1135, YPN_2763; ribonucleoside-diphosphate reductase beta chain: YPN_1134, YPN_2764.
(4) dGDP <=> dGTP. ATP + dGDP <=> ADP + dGTP (R01857, EC 2.7.4.6). Catalysed by nucleoside-diphosphate kinase: YPN_1255.
(5) New starting compound: CDP => dCDP. dCDP + Thioredoxin disulfide + H2O <=> Thioredoxin + CDP (R02024, EC 1.17.4.1). Catalysed by ribonucleoside-diphosphate reductase alpha chain: YPN_1135, YPN_2763; ribonucleoside-diphosphate reductase beta chain: YPN_1134, YPN_2764.
(6) dCDP => dCTP. ATP + dCDP <=> ADP + dCTP (R02326, EC 2.7.4.6). Catalysed by nucleoside-diphosphate kinase: YPN_1255.
(7) New starting compound: UDP => dUDP. dUDP + Thioredoxin disulfide + H2O <=> Thioredoxin + UDP (R02018, EC 1.17.4.1). Catalysed by ribonucleoside-diphosphate reductase alpha chain: YPN_1135, YPN_2763; ribonucleoside-diphosphate reductase beta chain: YPN_1134, YPN_2764.
(8) dUDP => dUTP. ATP + dUDP <=> ADP + dUTP (R02331, EC 2.7.4.6). Catalysed by nucleoside-diphosphate kinase: YPN_1255.

[Adenine ribonucleotide degradation, AMP => Urate (module M00958, partly present)]
(1) AMP => IMP. Reaction R00181. No gene is listed for this step.
(2) IMP => Inosine. IMP + H2O <=> Inosine + Orthophosphate (R01126, EC 3.1.3.5, 3.1.3.-). Catalysed by 5'-nucleotidase: YPN_1110; 5'/3'-nucleotidase: YPN_0735; 5'-nucleotidase / UDP-sugar diphosphatase: YPN_0997, YPN_0998; GMP/IMP 5'-nucleotidase: YPN_3924.
(3) From the substrate of step 1: AMP => Adenosine. AMP + H2O <=> Adenosine + Orthophosphate (R00183, EC 3.1.3.5). Catalysed by 5'-nucleotidase: YPN_1110; 5'/3'-nucleotidase: YPN_0735; 5'-nucleotidase / UDP-sugar diphosphatase: YPN_0997, YPN_0998.
(4) Adenosine => Inosine. Adenosine + H2O <=> Inosine + Ammonia (R01560, EC 3.5.4.4). Catalysed by purine-nucleoside/S-methyl-5'-thioadenosine phosphorylase / adenosine deaminase: YPN_0820.
(5) Inosine <=> Hypoxanthine. Inosine + Orthophosphate <=> Hypoxanthine + alpha-D-Ribose 1-phosphate (R01863, EC 2.4.2.1). Catalysed by purine-nucleoside phosphorylase: YPN_2830; purine-nucleoside phosphorylase: YPN_0311; purine-nucleoside/S-methyl-5'-thioadenosine phosphorylase / adenosine deaminase: YPN_0820; purine/pyrimidine-nucleoside phosphorylase: YPN_0879.
(6) Hypoxanthine => Xanthine. Reaction R01768 or R01769. No gene is listed for this step.
(7) Xanthine => Urate. Reaction R02103 or R02107. No gene is listed for this step.

[Guanine ribonucleotide degradation, GMP => Urate (module M00959, partly present)]
(1) GMP => Guanosine. GMP + H2O <=> Guanosine + Orthophosphate (R01227, EC 3.1.3.5, 3.1.3.-). Catalysed by 5'-nucleotidase: YPN_1110; 5'/3'-nucleotidase: YPN_0735; 5'-nucleotidase / UDP-sugar diphosphatase: YPN_0997, YPN_0998; GMP/IMP 5'-nucleotidase: YPN_3924.
(2) Guanosine <=> Guanine. Guanosine + Orthophosphate <=> Guanine + alpha-D-Ribose 1-phosphate (R02147, EC 2.4.2.1). Catalysed by purine-nucleoside phosphorylase: YPN_2830; purine-nucleoside phosphorylase: YPN_0311; purine-nucleoside/S-methyl-5'-thioadenosine phosphorylase / adenosine deaminase: YPN_0820; purine/pyrimidine-nucleoside phosphorylase: YPN_0879.
(3) Guanine => Xanthine. Reaction R01676. No gene is listed for this step.
(4) Xanthine => Urate. Reaction R02103 or R02107. No gene is listed for this step.

[Further reactions]
- (S)-Allantoin <=> Allantoate. (S)-Allantoin + H2O <=> Allantoate (R02425, EC 3.5.2.5). Catalysed by allantoinase: YPN_1130.
- D-Ribose 5-phosphate => 5-Phospho-alpha-D-ribose 1-diphosphate. ATP + D-Ribose 5-phosphate <=> AMP + 5-Phospho-alpha-D-ribose 1-diphosphate (R01049, EC 2.7.6.1). Catalysed by ribose-phosphate pyrophosphokinase: YPN_1494.
- 1-(5'-Phosphoribosyl)-5-amino-4-imidazolecarboxamide <=> 5-Amino-4-imidazolecarboxyamide. 1-(5'-Phosphoribosyl)-5-amino-4-imidazolecarboxamide + Diphosphate <=> 5-Amino-4-imidazolecarboxyamide + 5-Phospho-alpha-D-ribose 1-diphosphate (R04378, EC 2.4.2.7). Catalysed by adenine phosphoribosyltransferase: YPN_0965, YPN_3667.
- AMP => Adenine. AMP + H2O <=> Adenine + D-Ribose 5-phosphate (R00182, EC 3.2.2.4). Catalysed by AMP nucleosidase: YPN_1749; pyrimidine/purine-5'-nucleotide nucleosidase: YPN_2969.
- Hypoxanthine => IMP. IMP + Diphosphate <=> Hypoxanthine + 5-Phospho-alpha-D-ribose 1-diphosphate (R01132, EC 2.4.2.8). Catalysed by hypoxanthine phosphoribosyltransferase: YPN_0680.
- Adenine <=> Deoxyadenosine. Deoxyadenosine + Orthophosphate <=> Adenine + 2-Deoxy-D-ribose 1-phosphate (R02557, EC 2.4.2.1). Catalysed by purine-nucleoside phosphorylase: YPN_2830; purine-nucleoside phosphorylase: YPN_0311.
- dAMP <=> dADP. ATP + dAMP <=> ADP + dADP (R01547, EC 2.7.4.3). Catalysed by adenylate kinase: YPN_0971.
- dAMP <=> Deoxyadenosine. dAMP + H2O <=> Deoxyadenosine + Orthophosphate (R02088, EC 3.1.3.5, 3.1.3.89). Catalysed by 5'-nucleotidase: YPN_1110; 5'/3'-nucleotidase: YPN_0735; 5'-deoxynucleotidase: YPN_2153; 5'-nucleotidase / UDP-sugar diphosphatase: YPN_0997, YPN_0998.
- Deoxyinosine <=> Hypoxanthine. Deoxyinosine + Orthophosphate <=> Hypoxanthine + 2-Deoxy-D-ribose 1-phosphate (R02748, EC 2.4.2.1). Catalysed by purine-nucleoside phosphorylase: YPN_2830; purine-nucleoside phosphorylase: YPN_0311.
- AMP <=> Adenine. AMP + Diphosphate <=> Adenine + 5-Phospho-alpha-D-ribose 1-diphosphate (R00190, EC 2.4.2.7). Catalysed by adenine phosphoribosyltransferase: YPN_0965, YPN_3667.
- Inosine <=> IMP. ATP + Inosine <=> ADP + IMP (R01131, EC 2.7.1.73). Catalysed by inosine kinase: YPN_0994.
- Adenosine <=> Adenine. Adenosine + Orthophosphate <=> Adenine + alpha-D-Ribose 1-phosphate (R01561, EC 2.4.2.1). Catalysed by purine-nucleoside phosphorylase: YPN_2830; purine-nucleoside phosphorylase: YPN_0311; purine-nucleoside/S-methyl-5'-thioadenosine phosphorylase / adenosine deaminase: YPN_0820; purine/pyrimidine-nucleoside phosphorylase: YPN_0879.
- Xanthine => Xanthosine 5'-phosphate. Xanthosine 5'-phosphate + Diphosphate <=> Xanthine + 5-Phospho-alpha-D-ribose 1-diphosphate (R02142, EC 2.4.2.22, 2.4.2.8). Catalysed by hypoxanthine phosphoribosyltransferase: YPN_0680; xanthine phosphoribosyltransferase: YPN_0868.
- Xanthosine 5'-phosphate => Xanthosine. Xanthosine 5'-phosphate + H2O <=> Xanthosine + Orthophosphate (R02719, EC 3.1.3.5). Catalysed by 5'-nucleotidase: YPN_1110; 5'/3'-nucleotidase: YPN_0735; 5'-nucleotidase / UDP-sugar diphosphatase: YPN_0997, YPN_0998.
- Xanthosine <=> Xanthine. Xanthosine + Orthophosphate <=> Xanthine + alpha-D-Ribose 1-phosphate (R02297, EC 2.4.2.1). Catalysed by purine-nucleoside phosphorylase: YPN_2830; purine-nucleoside phosphorylase: YPN_0311; purine/pyrimidine-nucleoside phosphorylase: YPN_0879.
- Allantoate => (S)-Ureidoglycine. Allantoate + H2O <=> (S)-Ureidoglycine + Ammonia + CO2 (R02423, EC 3.5.3.9). Catalysed by allantoate deiminase: YPN_0844.
- Urea => HCO3- + Ammonia. Urea + 2 H2O <=> HCO3- + 2 Ammonia (R13420, EC 3.5.1.5). Catalysed by urease subunit alpha: YPN_1151; urease subunit beta: YPN_1150; urease subunit gamma: YPN_1149.
- Oxalureate => Oxamate + Carbamoyl phosphate. Carbamoyl phosphate + Oxamate <=> Orthophosphate + Oxalureate (R02937, EC 2.1.3.5). Catalysed by oxamate carbamoyltransferase: YPN_0835.
- (S)-Ureidoglycine => Glycine + Oxalureate. (S)-Ureidoglycine + Glyoxylate <=> Glycine + Oxalureate (R10908, EC 2.6.1.112). Catalysed by (S)-ureidoglycine---glyoxylate transaminase: YPN_0843.
- P1,P4-Bis(5'-adenosyl)tetraphosphate => ADP. P1,P4-Bis(5'-adenosyl)tetraphosphate + H2O <=> 2 ADP (R00125, EC 3.6.1.41). Catalysed by bis(5'-nucleosyl)-tetraphosphatase (symmetrical): YPN_0364.
- ATP => AMP. ATP + H2O <=> AMP + Diphosphate (R00087, EC 3.6.1.9). Catalysed by nucleoside triphosphate diphosphatase: YPN_0714.
- ATP => 3',5'-Cyclic AMP. ATP <=> 3',5'-Cyclic AMP + Diphosphate (R00089, EC 4.6.1.1). Catalysed by adenylate cyclase, class 1: YPN_0116; adenylate cyclase, class 2: YPN_2799.
- 3',5'-Cyclic AMP => AMP. 3',5'-Cyclic AMP + H2O <=> AMP (R00191, EC 3.1.4.17, 3.1.4.53). Catalysed by 3',5'-cyclic-nucleotide phosphodiesterase: YPN_1184; 3',5'-cyclic-AMP phosphodiesterase: YPN_0524.
- ATP => dATP. ATP + Formate <=> dATP + CO2 + H2O (R11634, EC 1.1.98.6). Catalysed by ribonucleoside-triphosphate reductase (formate): YPN_0634.
- GMP => IMP. IMP + Ammonia + NADP+ <=> GMP + NADPH + H+ (R01134, EC 1.7.1.7). Catalysed by GMP reductase: YPN_0660.
- GMP <=> Guanosine. ATP + Guanosine <=> ADP + GMP (R01228, EC 2.7.1.73). Catalysed by inosine kinase: YPN_0994.
- Guanine => GMP. GMP + Diphosphate <=> Guanine + 5-Phospho-alpha-D-ribose 1-diphosphate (R01229, EC 2.4.2.22, 2.4.2.8). Catalysed by hypoxanthine phosphoribosyltransferase: YPN_0680; xanthine phosphoribosyltransferase: YPN_0868.
- dGTP => dGMP. dGTP + H2O <=> dGMP + Diphosphate (R01855, EC 3.6.1.-). Catalysed by XTP/dITP diphosphohydrolase: YPN_3142.
- dGMP <=> Deoxyguanosine. dGMP + H2O <=> Deoxyguanosine + Orthophosphate (R01968, EC 3.1.3.5, 3.1.3.89). Catalysed by 5'-nucleotidase: YPN_1110; 5'/3'-nucleotidase: YPN_0735; 5'-deoxynucleotidase: YPN_2153; 5'-nucleotidase / UDP-sugar diphosphatase: YPN_0997, YPN_0998.
- dGMP <=> dGDP. ATP + dGMP <=> ADP + dGDP (R02090, EC 2.7.4.8). Catalysed by guanylate kinase: YPN_3810.
- N6-Succino-2-amino-2'-deoxyadenylate => dZMP. N6-Succino-2-amino-2'-deoxyadenylate <=> dZMP + Fumarate (R12851, EC 4.3.2.2). Catalysed by adenylosuccinate lyase: YPN_1995.
- dZMP => dZDP. dZMP + ATP <=> dZDP + ADP (R12852, EC 2.7.4.8). Catalysed by guanylate kinase: YPN_3810.
- dZDP => dZTP. dZDP + ATP <=> dZTP + ADP (R12853, EC 2.7.4.6). Catalysed by nucleoside-diphosphate kinase: YPN_1255.
- Deoxyguanosine <=> Guanine. Deoxyguanosine + Orthophosphate <=> Guanine + 2-Deoxy-D-ribose 1-phosphate (R01969, EC 2.4.2.1). Catalysed by purine-nucleoside phosphorylase: YPN_2830; purine-nucleoside phosphorylase: YPN_0311.
- dGTP => Deoxyguanosine. dGTP + H2O <=> Deoxyguanosine + Triphosphate (R01856, EC 3.1.5.1). Catalysed by dGTPase: YPN_0708.
- GTP => GMP. GTP + H2O <=> GMP + Diphosphate (R00426, EC 3.6.1.9). Catalysed by nucleoside triphosphate diphosphatase: YPN_0714.
- GTP => Guanosine 3'-diphosphate 5'-triphosphate. ATP + GTP <=> AMP + Guanosine 3'-diphosphate 5'-triphosphate (R00429, EC 2.7.6.5). Catalysed by GTP pyrophosphokinase: YPN_0713; GTP diphosphokinase / guanosine-3',5'-bis(diphosphate) 3'-diphosphatase: YPN_3812.
- Guanosine 3'-diphosphate 5'-triphosphate <=> Guanosine 3',5'-bis(diphosphate). Guanosine 3'-diphosphate 5'-triphosphate + H2O <=> Guanosine 3',5'-bis(diphosphate) + Orthophosphate (R03409, EC 3.6.1.11, 3.6.1.40). Catalysed by exopolyphosphatase / guanosine-5'-triphosphate,3'-diphosphate pyrophosphatase: YPN_0092, YPN_0093, YPN_1300.
- Guanosine 3',5'-bis(diphosphate) <=> GDP. Guanosine 3',5'-bis(diphosphate) + H2O <=> GDP + Diphosphate (R00336, EC 3.1.7.2). Catalysed by GTP diphosphokinase / guanosine-3',5'-bis(diphosphate) 3'-diphosphatase: YPN_3812.
- GTP => 3',5'-Cyclic GMP. GTP <=> 3',5'-Cyclic GMP + Diphosphate (R00434, EC 4.6.1.1). Catalysed by adenylate cyclase, class 1: YPN_0116; adenylate cyclase, class 2: YPN_2799.
- 3',5'-Cyclic GMP => GMP. 3',5'-Cyclic GMP + H2O <=> GMP (R01234, EC 3.1.4.17). Catalysed by 3',5'-cyclic-nucleotide phosphodiesterase: YPN_1184.
- GTP => dGTP. GTP + Formate <=> dGTP + CO2 + H2O (R11633, EC 1.1.98.6). Catalysed by ribonucleoside-triphosphate reductase (formate): YPN_0634.
- ITP => IDP. ITP + H2O <=> IDP + Orthophosphate (R00719, EC 3.6.1.73). Catalysed by inosine/xanthosine triphosphatase: YPN_0325.
- IDP <=> ITP. ATP + IDP <=> ADP + ITP (R00722, EC 2.7.4.6). Catalysed by nucleoside-diphosphate kinase: YPN_1255.
- ITP => IMP. ITP + H2O <=> IMP + Diphosphate (R00720, EC 3.6.1.66). Catalysed by XTP/dITP diphosphohydrolase: YPN_3142; nucleoside triphosphate diphosphatase: YPN_0714.
- ADP-ribose => D-Ribose 5-phosphate. ADP-ribose + H2O <=> AMP + D-Ribose 5-phosphate (R01054, EC 3.6.1.13, 3.6.1.-). Catalysed by ADP-ribose diphosphatase: YPN_0522; ADP compounds hydrolase: YPN_3922.
- alpha-D-Ribose 1-phosphate <=> D-Ribose 5-phosphate (R01057, EC 5.4.2.2, 5.4.2.7). Catalysed by phosphoglucomutase: YPN_1171; phosphopentomutase: YPN_0310.
- XTP => Xanthosine 5'-phosphate. XTP + H2O <=> Xanthosine 5'-phosphate + Diphosphate (R02720, EC 3.6.1.66). Catalysed by XTP/dITP diphosphohydrolase: YPN_3142.
- dIDP <=> dITP. ATP + dIDP <=> ADP + dITP (R03530, EC 2.7.4.6). Catalysed by nucleoside-diphosphate kinase: YPN_1255.
- dITP => 2'-Deoxyinosine 5'-phosphate. dITP + H2O <=> 2'-Deoxyinosine 5'-phosphate + Diphosphate (R03531, EC 3.6.1.66). Catalysed by XTP/dITP diphosphohydrolase: YPN_3142.
- 2',3'-Cyclic AMP => 3'-AMP. 2',3'-Cyclic AMP + H2O <=> 3'-AMP (R03537, EC 3.1.4.16). Catalysed by 2',3'-cyclic-nucleotide 2'-phosphodiesterase / 3'-nucleotidase: YPN_3274.
- 3'-AMP => Adenosine. 3'-AMP + H2O <=> Adenosine + Orthophosphate (R01562, EC 3.1.3.6). Catalysed by 2',3'-cyclic-nucleotide 2'-phosphodiesterase / 3'-nucleotidase: YPN_3274; 5'/3'-nucleotidase: YPN_0735.
- 2',3'-Cyclic GMP => Guanosine 3'-phosphate. 2',3'-Cyclic GMP + H2O <=> Guanosine 3'-phosphate (R05135, EC 3.1.4.16). Catalysed by 2',3'-cyclic-nucleotide 2'-phosphodiesterase / 3'-nucleotidase: YPN_3274.
- Guanosine 3'-phosphate => Guanosine. Guanosine 3'-phosphate + H2O <=> Guanosine + Orthophosphate (R02148, EC 3.1.3.6). Catalysed by 2',3'-cyclic-nucleotide 2'-phosphodiesterase / 3'-nucleotidase: YPN_3274; 5'/3'-nucleotidase: YPN_0735.
- Sulfate => Adenylyl sulfate. ATP + Sulfate <=> Diphosphate + Adenylyl sulfate (R00529, EC 2.7.7.4). Catalysed by sulfate adenylyltransferase subunit 1: YPN_0728; sulfate adenylyltransferase subunit 2: YPN_0727.
- Adenylyl sulfate => 3'-Phosphoadenylyl sulfate. ATP + Adenylyl sulfate <=> ADP + 3'-Phosphoadenylyl sulfate (R00509, EC 2.7.1.25). Catalysed by adenylylsulfate kinase: YPN_0729.

[Modules complete in this genome]
- De novo purine biosynthesis, PRPP + glutamine => IMP (M00048)
- Adenine ribonucleotide biosynthesis, IMP => ADP,ATP (M00049)
- Guanine ribonucleotide biosynthesis, IMP => GDP,GTP (M00050)
- Deoxyribonucleotide biosynthesis, ADP/GDP/CDP/UDP => dATP/dGTP/dCTP/dUTP (M00053)
- PRPP biosynthesis, ribose-5P => PRPP (M00005)
